Organism: Mus musculus
Category: Metabolic
Propagated by homology from PW042957

## Description
A triglyceride (TG, triacylglycerol, TAG, or triacylglyceride) is an ester derived from glycerol and three fatty acids. Triglycerides are the main constituents of body fat in humans and other animals, as well as vegetable fat. They are also present in the blood to enable the bidirectional transference of adipose fat and blood glucose from the liver, and are a major component of human skin oils. (Wikipedia) De novo biosynthesis of triglycerides is also known as the phosphatidic acid pathway, and it is mainly associated with the liver and adipose tissue. All membrane-localized enzymes are coloured dark green in the image. First, dihydroxyacetone phosphate (or glycerone phosphate) from glycolysis is used by the cytosolic enzyme glycerol-3-phosphate dehydrogenase [NAD(+)] to synthesize sn-glycerol 3-phosphate. Second, the mitochondrial outer membrane enzyme glycerol-3-phosphate acyltransferase esterifies an acyl-group to the sn-1 position of sn-glycerol 3-phosphate to form 1-acyl-sn-glycerol 3-phosphate (lysophosphatidic acid or LPA). The next three steps are localized to the endoplasmic reticulum membrane. The enzyme 1-acyl-sn-glycerol-3-phosphate acyltransferase converts LPA into phosphatidic acid (1,2-diacyl-sn-glycerol 3-phosphate) by esterifying an acyl-group to the sn-2 position of the glycerol backbone. Next, magnesium-dependent phosphatidate phosphatase catalyzes the conversion of phosphatidic acid into diacylglycerol. Last, the enzyme diacylglycerol O-acyltransferase synthesizes triacylglycerol from diacylglycerol and a fatty acyl-CoA.

## Proteins
Glycerol-3-phosphate dehydrogenase [NAD(+)], cytoplasmic (Gpd1, P13707)

## Metabolites
Anteisoheneicosanoyl-CoA; Coenzyme A; DG(i-22:0/a-21:0/0:0); Dihydroxyacetone phosphate; Glycerol 3-phosphate; Heneicosanoyl-CoA; Hydrogen Ion; Isodocosanoyl-CoA; LysoPA(i-22:0/0:0); NAD; NADH; PA(i-22:0/a-21:0); Phosphate; TG(i-22:0/a-21:0/21:0); Water

## Reactions among these elements
1. Dihydroxyacetone phosphate + NADH => Glycerol 3-phosphate + NAD; enzyme: Glycerol-3-phosphate dehydrogenase [NAD(+)], cytoplasmic (Gpd1)
2. Isodocosanoyl-CoA + Glycerol 3-phosphate => Coenzyme A + LysoPA(i-22:0/0:0); enzyme: Glycerol-3-phosphate acyltransferase (Gpam)
3. LysoPA(i-22:0/0:0) + Anteisoheneicosanoyl-CoA => Coenzyme A + PA(i-22:0/a-21:0); enzyme: 1-Acyl-sn-glycerol-3-phosphate acyltransferase
4. PA(i-22:0/a-21:0) + Water => DG(i-22:0/a-21:0/0:0) + Phosphate; enzyme: Phosphatidate phosphatase
5. DG(i-22:0/a-21:0/0:0) + Heneicosanoyl-CoA => TG(i-22:0/a-21:0/21:0) + Coenzyme A; enzyme: Diacylglycerol O-acyltransferase

Pathway: De Novo Triacylglycerol Biosynthesis TG(i-22:0/a-21:0/21:0) (PW150755)